One subsystem of Model Exported from COBRA Toolbox (emilpaulitz/PCM), a genome-scale metabolic model of Arabidopsis thaliana: 4 reactions and 4 genes.

1. ATP:UMP phosphotransferase, EC 2.7.4.14, 2.7.4.22
   Adenosine 5-triphosphate + Uridine 5-phosphate <=> Adenosine 5-diphosphate + Uridine diphosphate  (chloroplast)
   Genes: AT3G18680
   Rhea 24400, 24401; KEGG R00158; MetaNetX MNXR188974

2. ATP:CMP phosphotransferase, EC 2.7.4.14, 2.7.4.25
   Adenosine 5-triphosphate + Cytidine 5-monophosphate <=> Adenosine 5-diphosphate + CDP  (chloroplast)
   Genes: A0A699GDF5
   Rhea 11600, 11601; KEGG R00512; MetaNetX MNXR190870
   Note: Imported from aragem model, gpr from Uniprot

3. ATP:CDP phosphotransferase, EC 2.7.4.6
   Adenosine 5-triphosphate + CDP => Adenosine 5-diphosphate + Cytidine triphosphate  (chloroplast)
   Genes: LOC101244761 or LOC101262221
   Rhea 25237, 25238; KEGG R00570; MetaNetX MNXR188503

4. ATP:UDP phosphotransferase, EC 2.7.4.6
   Adenosine 5-triphosphate + Uridine diphosphate => Adenosine 5-diphosphate + Uridine triphosphate  (chloroplast)
   Genes: LOC101244761 or LOC101262221
   Rhea 25098, 25099; KEGG R00156; MetaNetX MNXR188501

Genes: LOC101244761, LOC101262221, AT3G18680, A0A699GDF5

Subsystem: MetaCyc:pyrimidine ribonucleotides interconversion